One subsystem of Staphylococcus aureus subsp. aureus N315 SEED model (ModelSEED/ProjectNotebooks), a genome-scale metabolic model of Staphylococcus aureus subsp. aureus N315: 4 reactions and 4 genes.

1. L-1-Pyrroline-5-carboxylate:NAD+ oxidoreductase, EC 1.5.1.12
   2 H2O + NAD + 1-Pyrroline-5-carboxylate ⇌ NADH + L-Glutamate + H+  (cytosol)
   Genes: peg.2427

2. L-Arginine amidinohydrolase, EC 3.5.3.1
   H2O + L-Arginine ⇌ Ornithine + Urea  (cytosol)
   Genes: peg.2040

3. L-Ornithine ammonia-lyase(cyclizing), EC 4.3.1.12
   Ornithine → NH3 + H+ + L-Proline  (cytosol)
   Genes: peg.115

4. L-Arginine iminohydrolase, EC 3.5.3.6
   H2O + L-Arginine → NH3 + Citrulline  (cytosol)
   Genes: peg.2515

Genes: peg.2427, peg.2040, peg.2515, peg.115

Subsystem: Arginine and Ornithine Degradation